Cardiolipin Biosynthesis CL(18:4(6Z,9Z,12Z,15Z)/22:6(4Z,7Z,10Z,13Z,16Z,19Z)/16:1(9Z)/18:4(6Z,9Z,12Z,15Z)) (SMP0255890)

Organism: Homo sapiens
Category: Metabolite Pathway / Metabolic

Summary
Cardiolipin (CL) is an important component of the inner mitochondrial membrane where it constitutes about 20% of the total lipid composition. It is essential for the optimal function of numerous enzymes that are involved in mitochondrial energy metabolism (Wikipedia). Cardiolipin biosynthesis occurs mainly in the mitochondria, but there also exists an alternative synthesis route for CDP-diacylglycerol that takes place in the endoplasmic reticulum. This second route may supplement this pathway. All membrane-localized enzymes are coloured dark green in the image. First, dihydroxyacetone phosphate (or glycerone phosphate) from glycolysis is used by the cytosolic enzyme glycerol-3-phosphate dehydrogenase [NAD(+)] to synthesize sn-glycerol 3-phosphate. Second, the mitochondrial outer membrane enzyme glycerol-3-phosphate acyltransferase esterifies an acyl-group to the sn-1 position of sn-glycerol 3-phosphate to form 1-acyl-sn-glycerol 3-phosphate (lysophosphatidic acid or LPA). Third, the enzyme 1-acyl-sn-glycerol-3-phosphate acyltransferase converts LPA into phosphatidic acid (PA or 1,2-diacyl-sn-glycerol 3-phosphate) by esterifying an acyl-group to the sn-2 position of the glycerol backbone. PA is then transferred to the inner mitochondrial membrane to continue cardiolipin synthesis. Fourth, magnesium-dependent phosphatidate cytidylyltransferase catalyzes the conversion of PA into CDP-diacylglycerol. Fifth, CDP-diacylglycerol--glycerol-3-phosphate 3-phosphatidyltransferase synthesizes phosphatidylglycerophosphate (PGP). Sixth, phosphatidylglycerophosphatase and protein-tyrosine phosphatase dephosphorylates PGP to form phosphatidylglycerol (PG). Last, cardiolipin synthase catalyzes the synthesis of cardiolipin by transferring a phosphatidyl group from a second CDP-diacylglycerol to PG. It requires a divalent metal cation cofactor.

References
PMID 16678169, PMID 21173190, PMID 22409430, PMID 18238778, PMID 24549054, PMID 7772607, PMID 14702039, PMID 17974005